AGORA2 Escherichia coli MP021566 1: Squalene and cholesterol synthesis
Organism: Escherichia coli MP021566 1
4 reactions and 6 genes.

1. Diphosphomevalonate Decarboxylase, Cytosol
   (R)-5-Diphosphomevalonate + ATP => ADP + Carbon dioxide + Isopentenyl diphosphate + hydrogenphosphate  (cytosol)
   Genes: WP_000137646.1
   MetaNetX MNXR68753

2. Isopentenyl-Diphosphate D-Isomerase, EC 5.3.3.2
   Isopentenyl diphosphate <=> Dimethylallyl diphosphate  (cytosol)
   Genes: WP_001192788.1 or ECMP0215661_RS06055
   Rhea 23287; KEGG R01123; MetaNetX MNXR100796

3. (2E,6E)-farnesyl-diphosphate diphosphate-lyase(alpha-farnesene-forming)
   Farnesyl diphosphate <=> alpha-Farnesene + Diphosphate  (cytosol)
   Genes: ECMP0215661_RS08755 or WP_001333535.1

4. Mevalonate Kinase (ATP) Cytosol
   ATP + (R)-mevalonate => (R)-5-phosphonatomevalonate(3-) + ADP + proton  (cytosol)
   Genes: WP_001219309.1
   MetaNetX MNXR3507